Terpenoid backbone biosynthesis in Enterococcus durans ERR2230121
Subsystem of AGORA2 Enterococcus durans ERR2230121, a genome-scale metabolic model of Enterococcus durans ERR2230121, version 2.01. It holds 14 reactions and 6 genes.

reaction | equation | compartment | EC | gene rule | PMID
1-deoxy-D-xylulose 5-phosphate synthase | Glyceraldehyde 3-phosphate + H+ + Pyruvate => CO2 + 1-deoxy-D-xylulose 5-phosphate | cytosol | 4.1.3.37 | ERR2230121.contigs.RAST.CDS.1596 | -
1-deoxy-D-xylulose reductoisomerase | 1-deoxy-D-xylulose 5-phosphate + H+ + NADPH => 2-C-methyl-D-erythritol 4-phosphate + NADP+ | cytosol | 1.1.1.267 | - | -
2-C-methyl-D-erythritol 4-phosphate cytidylyltransferase | 2-C-methyl-D-erythritol 4-phosphate + CTP + H+ => 4-(cytidine 5-diphospho)-2-C-methyl-D-erythritol + Diphosphate | cytosol | 2.7.7.60 | ERR2230121.contigs.RAST.CDS.2293 | -
4-(cytidine 5-diphospho)-2-C-methyl-D-erythritol kinase | 4-(cytidine 5-diphospho)-2-C-methyl-D-erythritol + ATP => 2-phospho-4-(cytidine 5-diphospho)-2-C-methyl-D-erythritol + ADP + H+ | cytosol | 2.7.1.148 | ERR2230121.contigs.RAST.CDS.1685 | -
2-C-methyl-D-erythritol 2,4-cyclodiphosphate synthase | 2-phospho-4-(cytidine 5-diphospho)-2-C-methyl-D-erythritol => 2-C-methyl-D-erythritol 2,4-cyclodiphosphate + CMP | cytosol | 4.6.1.12 | - | -
2C-methyl-D-erythritol 2,4 cyclodiphosphate dehydratase | 2-C-methyl-D-erythritol 2,4-cyclodiphosphate + NADH => 1-hydroxy-2-methyl-2-(E)-butenyl 4-diphosphate + H2O + NAD+ | cytosol | 1.17.7.1 | - | -
1-hydroxy-2-methyl-2-(E)-butenyl 4-diphosphate reductase (dmpp) | 1-hydroxy-2-methyl-2-(E)-butenyl 4-diphosphate + H+ + NADH => Dimethylallyl diphosphate + H2O + NAD+ | cytosol | 1.17.1.2 | - | -
geranylgeranyltransferase | 2 2-trans,6-trans,10-trans-geranylgeranyl diphosphate(3-) <=> Prephytoene diphosphate + Diphosphate | cytosol | 2.5.1.32 | ERR2230121.contigs.RAST.CDS.1721 | -
geranylgeranyltransferase | Prephytoene diphosphate <=> Phytoene + Diphosphate | cytosol | 2.5.1.32 | ERR2230121.contigs.RAST.CDS.1721 | -
geranylgeranyltransferase | Prephytoene diphosphate <=> 15-cis-Phytoene + Diphosphate | cytosol | 2.5.1.32 | ERR2230121.contigs.RAST.CDS.1721 | -
geranylgeranyltranstransferase | 2-trans,6-trans,10-trans-geranylgeranyl diphosphate(3-) + Isopentenyl diphosphate => all-trans-Pentaprenyl diphosphate + Diphosphate | cytosol | 2.5.1.81 | ERR2230121.contigs.RAST.CDS.660 or ERR2230121.contigs.RAST.CDS.661 | -
trans-pentaprenyltranstransferase | Isopentenyl diphosphate + all-trans-Pentaprenyl diphosphate => all-trans-Hexaprenyl diphosphate + Diphosphate | cytosol | 2.5.1.90 | ERR2230121.contigs.RAST.CDS.660 or ERR2230121.contigs.RAST.CDS.661 | -
trans-hexaprenyltranstransferase | all-trans-Hexaprenyl diphosphate + Isopentenyl diphosphate => all-trans-Heptaprenyl diphosphate + Diphosphate | cytosol | 2.5.1.30 | ERR2230121.contigs.RAST.CDS.660 and ERR2230121.contigs.RAST.CDS.661 | -
all-trans-Heptaprenyltransferase | all-trans-Heptaprenyl diphosphate + Isopentenyl diphosphate => all-trans-Octaprenyl diphosphate + Diphosphate | cytosol | 2.5.1.90 | - | -